AGORA2 Salmonella enterica subsp enterica serovar Kentucky str CDC 191: Glycolysis/gluconeogenesis
Organism: Salmonella enterica subsp enterica serovar Kentucky str CDC 191
39 reactions and 75 genes.

1. 6-phospho-beta-glucosidase, EC 3.2.1.86
   H2O + Salicin 6-phosphate => 2-(Hydroxymethyl)phenol + D-Glucose 6-phosphate  (cytosol)
   Genes: SEKB_RS07905 or WP_001230140.1 or WP_001270471.1 or WP_000078777.1

2. alpha-D-Glucose 6-phosphate ketol-isomerase, EC 5.3.1.9
   D-Glucose 6-phosphate <=> beta-D-glucose 6-phosphate  (cytosol)
   Genes: SEKB_RS08135 or WP_000790028.1

3. beta-D-Glucose 6-phosphate ketol-isomerase, EC 5.3.1.9
   beta-D-glucose 6-phosphate <=> D-Fructose 6-phosphate  (cytosol)
   Genes: SEKB_RS08135 or WP_000790028.1

4. Phosphofructokinase, EC 2.7.1.11
   ATP + D-Fructose 6-phosphate => ADP + D-Fructose 1,6-bisphosphate + H+  (cytosol)
   Genes: SEKB_RS16950 or SEKB_RS15925

5. Fructose-Bisphosphate Aldolase, EC 4.1.2.13
   D-Fructose 1,6-bisphosphate <=> Dihydroxyacetone phosphate + Glyceraldehyde 3-phosphate  (cytosol)
   Genes: SEKB_RS21425 or SEKB_RS00785

6. Triose-Phosphate Isomerase, EC 5.3.1.1
   Dihydroxyacetone phosphate <=> Glyceraldehyde 3-phosphate  (cytosol)
   Genes: SEKB_RS16015

7. Glyceraldehyde-3-Phosphate Dehydrogenase, EC 1.2.1.12, 1.2.1.59
   Glyceraldehyde 3-phosphate + NAD+ + phosphate <=> 3-Phospho-D-glyceroyl phosphate + H+ + NADH  (cytosol)
   Genes: SEKB_RS16730

8. Acylphosphatase, EC 3.6.1.7
   3-Phospho-D-glyceroyl phosphate + H2O => 3-Phospho-D-glycerate + H+ + phosphate  (cytosol)
   Genes: SEKB_RS17785

9. Phosphoglycerate Kinase, EC 2.7.2.3
   3-Phospho-D-glycerate + ATP <=> 3-Phospho-D-glyceroyl phosphate + ADP  (cytosol)
   Genes: WP_000111274.1 or SEKB_RS21430

10. Diphosphoglyceromutase, EC 5.4.2.4
   3-Phospho-D-glyceroyl phosphate <=> 2,3-bisphosphonato-D-glycerate(5-) + H+  (cytosol)
   Genes: SEKB_RS00510 or SEKB_RS00390 or WP_000790547.1

11. D-Glyceraldehyde-3-phosphate:NADP+ oxidoreductase(phosphorylating), EC 1.2.1.13, 1.2.1.59
   Glyceraldehyde 3-phosphate + NADP+ + phosphate <=> 3-Phospho-D-glyceroyl phosphate + H+ + NADPH  (cytosol)
   Genes: SEKB_RS15375 or SEKB_RS02610

12. Phosphoglycerate Mutase, EC 5.4.2.1, 5.4.2.11, 5.4.2.12
   D-Glycerate 2-phosphate <=> 3-Phospho-D-glycerate  (cytosol)
   Genes: (SEKB_RS05765 or SEKB_RS03970) or (WP_000116575.1 or SEKB_RS14005)

13. Fructose-Bisphosphatase, EC 3.1.3.11
   D-Fructose 1,6-bisphosphate + H2O => D-Fructose 6-phosphate + phosphate  (cytosol)
   Genes: (SEKB_RS21475 or SEKB_RS16035) or SEKB_RS14935 or SEKB_RS00345

14. Glucose-6-Phosphate Isomerase, EC 5.3.1.9
   D-Glucose 6-phosphate <=> D-Fructose 6-phosphate  (cytosol)
   Genes: WP_000790028.1 or SEKB_RS08135

15. Phosphoglucomutase, EC 5.4.2.2, 5.4.2.5, 5.4.2.8
   D-Glucose 1-phosphate <=> D-Glucose 6-phosphate  (cytosol)
   Genes: SEKB_RS05460

16. Salicin 6 phosphate glucohydrolase, EC 3.2.1.86
   H2O + Salicin 6-phosphate => 2-(Hydroxymethyl)phenol + beta-D-glucose 6-phosphate  (cytosol)
   Genes: (WP_000078777.1 or WP_001230140.1 or WP_001270471.1 or SEKB_RS07905) or (WP_000078777.1 or SEKB_RS07905 or WP_001270471.1 or WP_001230140.1)

17. Arbutin 6-phosphate glucohydrolase, EC 3.2.1.86
   Arbutin 6-phosphate + H2O => D-Glucose 6-phosphate + Hydroquinone  (cytosol)
   Genes: WP_000078777.1 or WP_001230140.1 or WP_001270471.1 or SEKB_RS07905

18. Arbutin 6-phosphate glucohydrolase, EC 3.2.1.86
   Arbutin 6-phosphate + H2O => beta-D-glucose 6-phosphate + Hydroquinone  (cytosol)
   Genes: (SEKB_RS07905 or WP_001270471.1 or WP_001230140.1 or WP_000078777.1) or (WP_000078777.1 or WP_001230140.1 or WP_001270471.1 or SEKB_RS07905)

19. alcohol dehydrogenase (ethanol), EC 1.1.1.1, 1.1.1.71
   Ethanol + NAD+ <=> Acetaldehyde + H+ + NADH  (cytosol)
   Genes: (WP_000152563.1 or SEKB_RS03775 or SEKB_RS15185 or SEKB_RS06030 or WP_000645184.1 or SEKB_RS02855 or WP_000864930.1) or (WP_000864930.1 or WP_000645184.1 or SEKB_RS02855 or SEKB_RS06030 or SEKB_RS15185 or SEKB_RS03775 or WP_000152563.1)

20. Aldehyde Dehydrogenase (Acetaldehyde, NAD), EC 1.2.1.3, 1.2.1.5
   Acetaldehyde + H2O + NAD+ => Acetate + 2 H+ + NADH  (cytosol)
   Genes: WP_000183988.1 or WP_000153505.1 or WP_001097687.1 or SEKB_RS10320 or WP_001075641.1

21. Acetyl Coenzyme A Synthetase, EC 6.2.1.1
   Acetate + ATP + CoA => Acetyl-CoA + AMP + Diphosphate  (cytosol)
   Genes: WP_000083877.1 or SEKB_RS08405

22. pyruvate dehydrogenase (dihydrolipoamide) reversible, EC 2.3.1.12
   S-Acetyldihydrolipoamide + CoA <=> Acetyl-CoA + dihydrolipoamide  (cytosol)
   Genes: SEKB_RS04820

23. pyruvate dehydrogenase (dihydrolipoamide dehydrogenase), EC 1.8.1.4
   dihydrolipoamide + NAD+ => H+ + lipoamide + NADH  (cytosol)
   Genes: SEKB_RS09660 or WP_000972967.1

24. Thiamin diphosphate carboxylase
   Acetaldehyde + Thiamine diphosphate <=> Hydroxy ethyl Thiamin diphosphate  (cytosol)
   Genes: SEKB_RS02070 or SEKB_RS02070

25. aldehyde dehydrogenase D glyceraldehyde NAD
   D-Glyceraldehyde + H2O + NAD+ => D-glycerate + 2 H+ + NADH  (cytosol)
   Genes: WP_000183988.1 or WP_001097687.1 or SEKB_RS10320 or WP_001075641.1 or WP_000153505.1

26. 6-phospho-beta-glucosidase, EC 3.2.1.86
   6-Phospho-beta-D-glucosyl-(1,4)-D-glucose + H2O => D-Glucose 6-phosphate + D-glucose  (cytosol)
   Genes: (SEKB_RS07905 or WP_001270471.1 or WP_001230140.1 or WP_000078777.1) or (WP_000078777.1 or SEKB_RS07905 or WP_001230140.1 or WP_001270471.1)

27. aldose 1-epimerase (glucose), reversible, EC 5.1.3.3
   beta D-glucose <=> D-glucose  (cytosol)
   Genes: (SEKB_RS05770 or WP_023166960.1) or SEKB_RS05785

28. Hexokinase (D-Glucose:ATP), EC 2.7.1.1, 2.7.1.2
   ATP + D-glucose => ADP + D-Glucose 6-phosphate + H+  (cytosol)
   Genes: SEKB_RS06480 or SEKB_RS02060 or WP_000032766.1 or WP_000170380.1

29. Enolase, EC 4.2.1.11
   D-Glycerate 2-phosphate <=> H2O + Phosphoenolpyruvate  (cytosol)
   Genes: (WP_000036734.1 or SEKB_RS07375) or (WP_001255570.1 or SEKB_RS01560)

30. Pyruvate Kinase, EC 2.7.1.40
   ADP + H+ + Phosphoenolpyruvate => ATP + Pyruvate  (cytosol)
   Genes: SEKB_RS18240 or SEKB_RS18890 or WP_043993232.1

31. L-Lactate Dehydrogenase, EC 1.1.1.27
   L-lactate + NAD+ <=> H+ + NADH + Pyruvate  (cytosol)
   Genes: SEKB_RS13955 or SEKB_RS13955

32. phosphoenolpyruvate synthase, EC 2.7.9.2
   ATP + H2O + Pyruvate => AMP + 2 H+ + Phosphoenolpyruvate + phosphate  (cytosol)
   Genes: WP_000069333.1 or SEKB_RS18095

33. fructose-1-phosphate kinase, EC 2.7.1.56
   ATP + D-Fructose 1-phosphate => ADP + D-Fructose 1,6-bisphosphate + H+  (cytosol)
   Genes: ((WP_000091249.1 or SEKB_RS01120) and unknown gene) or (WP_001049358.1 or SEKB_RS05775)

34. Glucose-1-phosphatase, irreversible
   D-Glucose 1-phosphate + H2O => D-glucose + phosphate  (cytosol)
   Genes: SEKB_RS17955 or WP_000965702.1

35. glucose-1-phosphate adenylyltransferase, EC 2.7.7.27
   ATP + D-Glucose 1-phosphate + H+ => ADP alpha-D-glucoside(2-) + Diphosphate  (cytosol)
   Genes: unknown gene and (WP_000253994.1 or SEKB_RS14560)

36. ATPD-glucose 6-phosphotransferase, EC 2.7.1.1
   ATP + beta D-glucose => ADP + beta-D-glucose 6-phosphate + H+  (cytosol)
   Genes: SEKB_RS02060 or WP_000170380.1 or WP_000032766.1 or SEKB_RS06480

37. 3-Phospho-D-erythronate hydro-lyase
   3-Phospho-D-erythronate <=> H2O + Phosphoenol-4-deoxy-3-tetrulosonate  (cytosol)
   Genes: WP_001255570.1 or SEKB_RS01560

38. Phosphoenolpyruvate Carboxykinase (GTP), EC 4.1.1.32
   GTP + Oxaloacetate => CO2 + GDP + Phosphoenolpyruvate  (cytosol)
   Genes: SEKB_RS16990 or WP_006494236.1

39. Phosphofructokinase, EC 2.7.1.11
   ATP + D-Tagatose 6-phosphate => ADP + H+ + D-Tagatose 1,6-biphosphate  (cytosol)
   Genes: ((SEKB_RS01120 or WP_000091249.1) and unknown gene) or SEKB_RS15925 or WP_000988256.1 or (SEKB_RS05775 or WP_001049358.1)